Pathway: Cysteine and methionine metabolism - Achromobacter sp. PD1
KEGG pathway acpd00270
Organism: Achromobacter sp. PD1 (Prokaryotes > Bacteria > Betaproteobacteria > Achromobacter)
The steps and any description are KEGG's general ones. This genome's genes are matched to them by orthology.
Only part of this genome's gene assignments is listed here.
Class: Metabolism > Amino acid metabolism

Cysteine and methionine are sulfur-containing amino acids. Cysteine is synthesized from serine through different pathways in different organism groups. In bacteria and plants, cysteine is converted from serine (via acetylserine) by transfer of hydrogen sulfide. In animals, methionine-derived homocysteine is used as sulfur source and its condensation product with serine (cystathionine) is converted to cysteine. Cysteine is metabolized to pyruvate in multiple routes. Methionine is an essential amino acid, which animals cannot synthesize. In bacteria and plants, methionine is synthesized from aspartate. S-Adenosylmethionine (SAM), synthesized from methionine and ATP, is a methyl group donor in many important transfer reactions including DNA methylation for regulation of gene expression. SAM may also be used to regenerate methionine in the methionine salvage pathway.

## Methionine degradation (module M00035, partly present)
Step 1: L-Methionine => S-Adenosyl-L-methionine. Orthophosphate + Diphosphate + S-Adenosyl-L-methionine <=> ATP + L-Methionine + H2O (R00177, EC 2.5.1.6). Catalysed by S-adenosylmethionine synthetase: metK (ACM1PE_30215).
Step 2: S-Adenosyl-L-methionine => S-Adenosyl-L-homocysteine. Reaction R04858.
Step 3: S-Adenosyl-L-homocysteine => L-Homocysteine. S-Adenosyl-L-homocysteine + H2O <=> Adenosine + L-Homocysteine (R00192, EC 3.13.2.1). Catalysed by adenosylhomocysteinase: ahcY (ACM1PE_30270).
Step 4: L-Serine + L-Homocysteine => L-Cystathionine. Reaction R01290.

## Further reactions
  4-Phospho-L-aspartate => L-Aspartate 4-semialdehyde. L-Aspartate 4-semialdehyde + Orthophosphate + NADP+ <=> 4-Phospho-L-aspartate + NADPH + H+ (R02291, EC 1.2.1.11). Catalysed by aspartate-semialdehyde dehydrogenase: asd (ACM1PE_06690).
  L-Homoserine <=> O-Succinyl-L-homoserine. Succinyl-CoA + L-Homoserine <=> CoA + O-Succinyl-L-homoserine (R01777, EC 2.3.1.46). Catalysed by homoserine O-acetyltransferase/O-succinyltransferase: metX (ACM1PE_26590).
  L-Cystathionine => L-Homocysteine. L-Cystathionine + H2O <=> L-Homocysteine + Ammonia + Pyruvate (R01286, EC 4.4.1.13). Catalysed by cysteine-S-conjugate beta-lyase: metC (ACM1PE_28415).
  L-Homocysteine => L-Methionine. 5-Methyltetrahydrofolate + L-Homocysteine <=> Tetrahydrofolate + L-Methionine (R00946, EC 2.1.1.13). Catalysed by 5-methyltetrahydrofolate--homocysteine methyltransferase: metH (ACM1PE_26445).
  L-Serine <=> O-Acetyl-L-serine. L-Serine + Acetyl-CoA <=> O-Acetyl-L-serine + CoA (R00586, EC 2.3.1.30). Catalysed by serine O-acetyltransferase: epsC (ACM1PE_18430).
  L-Homoserine => O-Acetyl-L-homoserine. Acetyl-CoA + L-Homoserine <=> CoA + O-Acetyl-L-homoserine (R01776, EC 2.3.1.31). Catalysed by homoserine O-acetyltransferase/O-succinyltransferase: metX.
  (S)-2-Aminobutanoate => gamma-L-Glutamyl-L-2-aminobutyrate. ATP + L-Glutamate + (S)-2-Aminobutanoate <=> ADP + Orthophosphate + gamma-L-Glutamyl-L-2-aminobutyrate (R10993, EC 6.3.2.2). Catalysed by glutamate---cysteine ligase: gshA (ACM1PE_26645).
  L-Cysteine <=> Pyruvate. L-Cysteine + H2O <=> Hydrogen sulfide + Pyruvate + Ammonia (R00782, EC 4.4.1.13). Catalysed by cysteine-S-conjugate beta-lyase: metC.
  L-Cystine => Thiocysteine. L-Cystine + H2O <=> Pyruvate + Ammonia + Thiocysteine (R02408, EC 4.4.1.13). Catalysed by cysteine-S-conjugate beta-lyase: metC.
  O-Phospho-L-serine <=> 3-Phosphonooxypyruvate. O-Phospho-L-serine + 2-Oxoglutarate <=> 3-Phosphonooxypyruvate + L-Glutamate (R04173, EC 2.6.1.52). Catalysed by phosphoserine aminotransferase: serC (ACM1PE_04365).
  O-Acetyl-L-serine => S-Sulfo-L-cysteine. O-Acetyl-L-serine + Thiosulfate <=> S-Sulfo-L-cysteine + Acetate (R03132, EC 2.5.1.144). Catalysed by S-sulfo-L-cysteine synthase (O-acetyl-L-serine-dependent): cysM (ACM1PE_04430).
